Cardiolipin Biosynthesis CL(18:2(9Z,12Z)/18:4(6Z,9Z,12Z,15Z)/18:2(9Z,12Z)/20:5(5Z,8Z,11Z,14Z,17Z)) (SMP0217850)

Organism: Homo sapiens
Category: Metabolite Pathway / Metabolic

Summary
Cardiolipin (CL) is an important component of the inner mitochondrial membrane where it constitutes about 20% of the total lipid composition. It is essential for the optimal function of numerous enzymes that are involved in mitochondrial energy metabolism (Wikipedia). Cardiolipin biosynthesis occurs mainly in the mitochondria, but there also exists an alternative synthesis route for CDP-diacylglycerol that takes place in the endoplasmic reticulum. This second route may supplement this pathway. All membrane-localized enzymes are coloured dark green in the image. First, dihydroxyacetone phosphate (or glycerone phosphate) from glycolysis is used by the cytosolic enzyme glycerol-3-phosphate dehydrogenase [NAD(+)] to synthesize sn-glycerol 3-phosphate. Second, the mitochondrial outer membrane enzyme glycerol-3-phosphate acyltransferase esterifies an acyl-group to the sn-1 position of sn-glycerol 3-phosphate to form 1-acyl-sn-glycerol 3-phosphate (lysophosphatidic acid or LPA). Third, the enzyme 1-acyl-sn-glycerol-3-phosphate acyltransferase converts LPA into phosphatidic acid (PA or 1,2-diacyl-sn-glycerol 3-phosphate) by esterifying an acyl-group to the sn-2 position of the glycerol backbone. PA is then transferred to the inner mitochondrial membrane to continue cardiolipin synthesis. Fourth, magnesium-dependent phosphatidate cytidylyltransferase catalyzes the conversion of PA into CDP-diacylglycerol. Fifth, CDP-diacylglycerol--glycerol-3-phosphate 3-phosphatidyltransferase synthesizes phosphatidylglycerophosphate (PGP). Sixth, phosphatidylglycerophosphatase and protein-tyrosine phosphatase dephosphorylates PGP to form phosphatidylglycerol (PG). Last, cardiolipin synthase catalyzes the synthesis of cardiolipin by transferring a phosphatidyl group from a second CDP-diacylglycerol to PG. It requires a divalent metal cation cofactor.

References
PMID 16678169, PMID 21173190, PMID 22409430, PMID 18238778, PMID 16460752, PMID 24549054, PMID 7772607, PMID 14702039, PMID 17974005